One subsystem of Escherichia coli str. K-12 substr. MG1655 (HanhanXioyoge/ECOMAP), a genome-scale metabolic model of Escherichia coli str. K-12 substr. MG1655: 20 reactions and 19 genes.

- 5-O-(1-Carboxyvinyl)-3-phosphoshikimate [cytosol] + 0.00436633 prot_pool pseudometabolite for unmeasured proteins [autoPACMEN] -> Chorismate [cytosol] + Phosphate [cytosol]. Chorismate synthase (EC 4.2.3.5), encoded by aroC [b2329].
- Chorismate [cytosol] + L-Glutamine [cytosol] + 0.00760054 prot_pool pseudometabolite for unmeasured proteins [autoPACMEN] -> Anthranilate [cytosol] + L-Glutamate [cytosol] + H+ [cytosol] + Pyruvate [cytosol]. Anthranilate synthase (EC 4.1.3.27), encoded by trpD [b1263] and trpE [b1264].
- Anthranilate [cytosol] + 5-Phospho-alpha-D-ribose 1-diphosphate [cytosol] + 0.0232315 prot_pool pseudometabolite for unmeasured proteins [autoPACMEN] -> Diphosphate [cytosol] + N-(5-Phospho-D-ribosyl)anthranilate [cytosol]. Anthranilate phosphoribosyltransferase (EC 2.4.2.18), encoded by trpD [b1263].
- N-(5-Phospho-D-ribosyl)anthranilate [cytosol] + 0.000129987 prot_pool pseudometabolite for unmeasured proteins [autoPACMEN] -> 1-(2-Carboxyphenylamino)-1-deoxy-D-ribulose 5-phosphate [cytosol]. Phosphoribosylanthranilate isomerase (irreversible) (EC 5.3.1.24), encoded by trpC [b1262].
- 1-(2-Carboxyphenylamino)-1-deoxy-D-ribulose 5-phosphate [cytosol] + H+ [cytosol] + 0.00365978 prot_pool pseudometabolite for unmeasured proteins [autoPACMEN] -> C'-(3-Indolyl)-glycerol 3-phosphate [cytosol] + CO2 [cytosol] + H2O [cytosol]. Indole-3-glycerol-phosphate synthase (EC 4.1.1.48), encoded by trpC [b1262].
- C'-(3-Indolyl)-glycerol 3-phosphate [cytosol] + 0.00171302 prot_pool pseudometabolite for unmeasured proteins [autoPACMEN] -> Glyceraldehyde 3-phosphate [cytosol] + Indole [cytosol]. Tryptophan synthase (indoleglycerol phosphate) (EC 4.1.2.8, 4.2.1.20), encoded by trpA [b1260] and trpB [b1261].
- Indole [cytosol] + L-Serine [cytosol] + 0.00140665 prot_pool pseudometabolite for unmeasured proteins [autoPACMEN] -> H2O [cytosol] + L-Tryptophan [cytosol]. Tryptophan synthase (indole) (EC 4.2.1.122, 4.2.1.20), encoded by trpA [b1260] and trpB [b1261].
- C'-(3-Indolyl)-glycerol 3-phosphate [cytosol] + L-Serine [cytosol] + 0.000970281 prot_pool pseudometabolite for unmeasured proteins [autoPACMEN] -> Glyceraldehyde 3-phosphate [cytosol] + H2O [cytosol] + L-Tryptophan [cytosol]. Tryptophan synthase (indoleglycerol phosphate) (EC 4.2.1.20), encoded by trpA [b1260] and trpB [b1261].
- Acetyl-CoA [cytosol] + Anthranilate [cytosol] + 0.000166677 prot_pool pseudometabolite for unmeasured proteins [autoPACMEN] -> N-Acetylanthranilate [cytosol] + Coenzyme A [cytosol]. Acetyl-CoA:anthranilate acetyltransferase, encoded by nhoA [b1463].
- Chorismate [cytosol] + 1.66731e-07 prot_pool pseudometabolite for unmeasured proteins [autoPACMEN] -> Prephenate [cytosol]. Chorismate mutase (EC 5.4.99.5), encoded by pheA [b2599] or tyrA [b2600].
- H+ [cytosol] + Prephenate [cytosol] + 6.23991e-05 prot_pool pseudometabolite for unmeasured proteins [autoPACMEN] -> CO2 [cytosol] + H2O [cytosol] + Phenylpyruvate [cytosol]. Prephenate dehydratase (EC 4.2.1.51, 4.2.1.91), encoded by pheA [b2599].
- Nicotinamide adenine dinucleotide [cytosol] + Prephenate [cytosol] + 0.000580326 prot_pool pseudometabolite for unmeasured proteins [autoPACMEN] -> 3-(4-Hydroxyphenyl)pyruvate [cytosol] + CO2 [cytosol] + Nicotinamide adenine dinucleotide - reduced [cytosol]. Prephenate dehydrogenase (EC 1.3.1.12), encoded by tyrA [b2600].
- D-Erythrose 4-phosphate [cytosol] + H2O [cytosol] + Phosphoenolpyruvate [cytosol] + 0.000581819 prot_pool pseudometabolite for unmeasured proteins [autoPACMEN] -> 2-Dehydro-3-deoxy-D-arabino-heptonate 7-phosphate [cytosol] + Phosphate [cytosol]. 3-deoxy-D-arabino-heptulosonate 7-phosphate synthetase (EC 2.5.1.54), encoded by aroG [b0754] or aroF [b2601] or aroH [b1704].
- 2-Dehydro-3-deoxy-D-arabino-heptonate 7-phosphate [cytosol] + 6.02366e-06 prot_pool pseudometabolite for unmeasured proteins [autoPACMEN] -> 3-Dehydroquinate [cytosol] + Phosphate [cytosol]. 3-dehydroquinate synthase (EC 4.2.3.4), encoded by aroB [b3389].
- 3-Dehydroquinate [cytosol] + 0.000190902 prot_pool pseudometabolite for unmeasured proteins [autoPACMEN] -> 3-Dehydroshikimate [cytosol] + H2O [cytosol]. 3-dehydroquinate dehydratase, irreversible (EC 4.2.1.10), encoded by aroD [b1693].
- 3-Dehydroshikimate [cytosol] + H+ [cytosol] + Nicotinamide adenine dinucleotide phosphate - reduced [cytosol] + 8.31998e-05 prot_pool pseudometabolite for unmeasured proteins [autoPACMEN] -> Nicotinamide adenine dinucleotide phosphate [cytosol] + Shikimate [cytosol]. Shikimate dehydrogenase (EC 1.1.1.25, 1.1.1.282), encoded by aroE [b3281].
- ATP [cytosol] + Shikimate [cytosol] + 0.000134572 prot_pool pseudometabolite for unmeasured proteins [autoPACMEN] -> ADP [cytosol] + H+ [cytosol] + Shikimate 5-phosphate [cytosol]. Shikimate kinase (EC 2.7.1.71), encoded by aroK [b3390] or aroL [b0388].
- H2O [periplasm] + Phosphotyrosine [periplasm] + 0.000269616 prot_pool pseudometabolite for unmeasured proteins [autoPACMEN] -> Phosphate [periplasm] + L-Tyrosine [periplasm]. Phospho-L-tyrosine phosphatase (periplasmic), encoded by aphA [b4055].
- Nicotinamide adenine dinucleotide phosphate [cytosol] + Quinate [cytosol] + 0.000161272 prot_pool pseudometabolite for unmeasured proteins [autoPACMEN] -> 3-Dehydroquinate [cytosol] + 2 H+ [cytosol] + Nicotinamide adenine dinucleotide phosphate - reduced [cytosol]. Quinate dehydrogenase (NADP), encoded by ydiB [b1692].
- Nicotinamide adenine dinucleotide [cytosol] + Quinate [cytosol] + 7.69336e-07 prot_pool pseudometabolite for unmeasured proteins [autoPACMEN] -> 3-Dehydroquinate [cytosol] + 2 H+ [cytosol] + Nicotinamide adenine dinucleotide - reduced [cytosol]. Quinate dehydrogenase (EC 1.1.1.24, 1.1.1.282), encoded by ydiB [b1692].

Genes: trpA, trpB, aroE, trpD, trpE, pheA, tyrA, aroC, trpC, aroD, aroG, aroF, aroH, nhoA, aphA, aroK, aroL, aroB, ydiB

Subsystem: Tyrosine, Tryptophan, and Phenylalanine Metabolism